# Cardiolipin Biosynthesis CL(i-13:0/15:0/15:0/a-21:0) (SMP0232635)

Organism: Homo sapiens
Category: Metabolite Pathway / Metabolic

## Description
Cardiolipin (CL) is an important component of the inner mitochondrial membrane where it constitutes about 20% of the total lipid composition. It is essential for the optimal function of numerous enzymes that are involved in mitochondrial energy metabolism (Wikipedia). Cardiolipin biosynthesis occurs mainly in the mitochondria, but there also exists an alternative synthesis route for CDP-diacylglycerol that takes place in the endoplasmic reticulum. This second route may supplement this pathway. All membrane-localized enzymes are coloured dark green in the image. First, dihydroxyacetone phosphate (or glycerone phosphate) from glycolysis is used by the cytosolic enzyme glycerol-3-phosphate dehydrogenase [NAD(+)] to synthesize sn-glycerol 3-phosphate. Second, the mitochondrial outer membrane enzyme glycerol-3-phosphate acyltransferase esterifies an acyl-group to the sn-1 position of sn-glycerol 3-phosphate to form 1-acyl-sn-glycerol 3-phosphate (lysophosphatidic acid or LPA). Third, the enzyme 1-acyl-sn-glycerol-3-phosphate acyltransferase converts LPA into phosphatidic acid (PA or 1,2-diacyl-sn-glycerol 3-phosphate) by esterifying an acyl-group to the sn-2 position of the glycerol backbone. PA is then transferred to the inner mitochondrial membrane to continue cardiolipin synthesis. Fourth, magnesium-dependent phosphatidate cytidylyltransferase catalyzes the conversion of PA into CDP-diacylglycerol. Fifth, CDP-diacylglycerol--glycerol-3-phosphate 3-phosphatidyltransferase synthesizes phosphatidylglycerophosphate (PGP). Sixth, phosphatidylglycerophosphatase and protein-tyrosine phosphatase dephosphorylates PGP to form phosphatidylglycerol (PG). Last, cardiolipin synthase catalyzes the synthesis of cardiolipin by transferring a phosphatidyl group from a second CDP-diacylglycerol to PG. It requires a divalent metal cation cofactor.

## Proteins
Glycerol-3-phosphate dehydrogenase [NAD(+)], cytoplasmic (GPD1, P21695); 1-Acyl-sn-glycerol-3-phosphate acyltransferase epsilon (AGPAT5, Q9NUQ2); Phosphatidate cytidylyltransferase 2 (CDS2, O95674); CDP-diacylglycerol--glycerol-3-phosphate 3-phosphatidyltransferase, mitochondrial (PGS1, Q32NB8); Phosphatidylglycerophosphatase and protein-tyrosine phosphatase 1 (PTPMT1, Q8WUK0); Cardiolipin synthase (CRLS1, Q9UJA2); Glycerol-3-phosphate acyltransferase

## Genes in the diagram
GPAM

## Metabolites
Coenzyme A; Cytidine monophosphate; Cytidine triphosphate; Dihydroxyacetone phosphate; Glycerol 3-phosphate; Hydrogen Ion; Isotridecanoyl-CoA; LysoPA(i-13:0/0:0); NAD; NADH; Pentadecanoyl-CoA; PG(16:0/16:0); Phosphate; Pyrophosphate; Water

## Reactions among these elements
1. Dihydroxyacetone phosphate + NADH => Glycerol 3-phosphate + NAD; catalyst: Glycerol-3-phosphate dehydrogenase [NAD(+)], cytoplasmic (GPD1)
2. Isotridecanoyl-CoA + Glycerol 3-phosphate => Coenzyme A + LysoPA(i-13:0/0:0); catalyst: Glycerol-3-phosphate acyltransferase (GPAM)

## References
PMID 16678169, PMID 21173190, PMID 22409430, PMID 16460752, PMID 24549054, PMID 7772607, PMID 14702039, PMID 17974005